Path2Models BMID000000141519: Selenocompound metabolism
Organism: Escherichia coli O103:H2 (strain 12009 / EHEC)
14 reactions and 24 genes.
The model assigns no subsystems; reactions are grouped by the KEGG pathway of their KEGG reaction, so a group may be only a fragment of its pathway. Arrows are two-way because the pipeline did not curate directions.

1. Hydrogen selenide:NADP+ oxidoreductase (MNXR15372_i), EC 1.8.1.2, 1.8.1.9
   2 H(+) + 3 H2O + 3 NADP(+) + hydrogen selenide <=> 5 H(+) + selenous acid + 3 NADPH  (intracellular)
   Genes: ECO103_0931

2. selenite:reduced acceptor oxidoreductase (MNXR57135_i), EC 1.97.1.9
   selenic acid + AH2 <=> selenous acid + H2O + an oxidized electron acceptor  (intracellular)
   Genes: ECO103_1726 or ECO103_1727 or ECO103_3453 or ECO103_3455 or ECO103_3456

3. R09367 (MNXR61124_i)
   H(+) + selenous acid + 4 glutathione <=> glutathione disulfide(2-) + 3 H2O + selenodiglutathione(2-)  (intracellular)

4. L-selenocysteine selenide-lyase (L-alanine-forming) (MNXR57189_i), EC 4.4.1.16
   H(+) + L-alanine zwitterion + an oxidized electron acceptor + hydrogen selenide <=> AH2 + L-selenocysteine zwitterion  (intracellular)
   Genes: ECO103_1823 or MetaCyc_GJA9_1872_MONOMER

5. O-phosphorylhomoserine:selenocysteine Se-(3-amino-3-carboxypropyl)transferase (MNXR15849_i), EC 2.5.1.-, 2.5.1.48
   H(+) + O-phosphonato-L-homoserine(2-) + L-selenocysteine zwitterion <=> H(+) + L-selenocystathionine + phosphate  (intracellular)
   Genes: ECO103_4696

6. O4-succinyl-L-homoserine:L-selenocysteine Se-(3-amino-3-carboxypropyl)transferase (MNXR11613_i), EC 2.5.1.48
   H(+) + L-selenocystathionine + succinate(2-) <=> L-selenocysteine zwitterion + O-succinyl-L-homoserinate(1-)  (intracellular)
   Genes: ECO103_4696

7. Selenocystathionine L-homocysteine-lyase (deaminating) (MNXR15847_i), EC 4.4.1.8
   2 H(+) + NH4(+) + pyruvate + selenohomocysteine <=> 2 H(+) + L-selenocystathionine + H2O  (intracellular)
   Genes: ECO103_1762 or ECO103_3690 or MetaCyc_GJA9_3818_MONOMER

8. ATP:selenide, water phosphotransferase (MNXR4805_i), EC 2.7.9.3
   H2O + ATP + hydrogen selenide <=> H(+) + selenophosphate + AMP + phosphate  (intracellular)
   Genes: ECO103_1958 or MetaCyc_GJA9_2009_MONOMER

9. selenophosphate:L-seryl-tRNASec selenium transferase (MNXR55909_i), EC 2.9.1.1
   H(+) + phosphate + L-selenocysteinyl-tRNA(Sec) <=> selenophosphate + L-seryl-tRNA(Sec)  (intracellular)
   Genes: ECO103_4643 or MetaCyc_GJA9_4810_MONOMER

10. ATP:selenate adenylyltransferase (MNXR55908_i), EC 2.7.7.4
   2 H(+) + selenic acid + ATP <=> 2 H(+) + diphosphate(3-) + adenosine 5'-phosphoselenate  (intracellular)
   Genes: ECO103_3293 or ECO103_3294 or MetaCyc_GJA9_3407_MONOMER or MetaCyc_GJA9_3408_MONOMER

11. Selenomethionine:tRNAMet ligase (AMP-forming) (MNXR59708_i), EC 6.1.1.10
   diphosphate(3-) + AMP + Sem-tRNA(Met) <=> L-selenomethionine + ATP + tRNA(Met)  (intracellular)
   Genes: ECO103_2590

12. 5-methyltetrahydropteroyltri-L-glutamate:L-selenohomocysteine Se-methyltransferase (MNXR61122_i), EC 2.1.1.13, 2.1.1.14
   5 H(+) + L-selenomethionine + tetrahydropteroyltri-L-glutamate(4-) <=> 5 H(+) + selenohomocysteine + 5-methyltetrahydropteroyltri-L-glutamate(4-)  (intracellular)
   Genes: ECO103_4334 or ECO103_4764 or MetaCyc_GJA9_4488_MONOMER

13. Se-methyl-L-selenocysteine methaneselenol-lyase (deaminating; pyruvate-forming) (MNXR61123_i), EC 4.4.1.16
   H2O + Se-methyl-L-selenocysteine zwitterion <=> NH4(+) + pyruvate + methylselenol  (intracellular)
   Genes: ECO103_1823

14. methaneselenol:NADP+ oxidoreductase (MNXR61128_i), EC 1.8.1.9
   2 H2O + 2 NADP(+) + methylselenol <=> 2 H(+) + Methylselenic acid + 2 NADPH  (intracellular)
   Genes: ECO103_0931

Genes: ECO103_0931, ECO103_1958, MetaCyc_GJA9_2009_MONOMER, ECO103_2590, ECO103_1726, ECO103_1727, ECO103_3453, ECO103_3455, ECO103_3456, ECO103_4696, ECO103_1823, MetaCyc_GJA9_1872_MONOMER, ECO103_3293, ECO103_3294, MetaCyc_GJA9_3407_MONOMER, MetaCyc_GJA9_3408_MONOMER, ECO103_4643, MetaCyc_GJA9_4810_MONOMER, ECO103_1762, ECO103_3690, MetaCyc_GJA9_3818_MONOMER, ECO103_4334, ECO103_4764, MetaCyc_GJA9_4488_MONOMER